Aromatic Acid Breakdown in an organism or community that the file does not name
Subsystem of ST32122_grampos_2022gapclosed (jeremymchacon/comets_protocols), a genome-scale metabolic model of an organism or community that the file does not name. It holds 3 reactions and 3 genes.
The model file names no subsystems; reactions are grouped by the subsystem or pathway that their identifiers have in BiGG, VMH, KEGG or MetaCyc, so a group may be only a fragment of its pathway.

1. HPA permease
   H+ [periplasm] + 3 Hydroxyphenylacetic acid [periplasm] → H+ [cytosol] + 3 Hydroxyphenylacetic acid [cytosol]
   Genes: ST2767714830

2. HPA monooxygenase, EC 1.14.14.9
   H+ + NADH + O2 + 3 Hydroxyphenylacetic acid → H2O + NAD+ + 3-4-Dihydroxyphenylacetate  (cytosol)
   Genes: ST2767721109

3. Phenylacetic acid transport via outer membrane porin
   Phenylacetic acid [extracellular space] ⇌ Phenylacetic acid [periplasm]
   Genes: ST2767718641

Genes: ST2767714830, ST2767721109, ST2767718641